Cardiolipin Biosynthesis CL(i-13:0/18:0/i-18:0/19:0) (SMP0240129)

Organism: Homo sapiens
Category: Metabolite Pathway / Metabolic

Description
Cardiolipin (CL) is an important component of the inner mitochondrial membrane where it constitutes about 20% of the total lipid composition. It is essential for the optimal function of numerous enzymes that are involved in mitochondrial energy metabolism (Wikipedia). Cardiolipin biosynthesis occurs mainly in the mitochondria, but there also exists an alternative synthesis route for CDP-diacylglycerol that takes place in the endoplasmic reticulum. This second route may supplement this pathway. All membrane-localized enzymes are coloured dark green in the image. First, dihydroxyacetone phosphate (or glycerone phosphate) from glycolysis is used by the cytosolic enzyme glycerol-3-phosphate dehydrogenase [NAD(+)] to synthesize sn-glycerol 3-phosphate. Second, the mitochondrial outer membrane enzyme glycerol-3-phosphate acyltransferase esterifies an acyl-group to the sn-1 position of sn-glycerol 3-phosphate to form 1-acyl-sn-glycerol 3-phosphate (lysophosphatidic acid or LPA). Third, the enzyme 1-acyl-sn-glycerol-3-phosphate acyltransferase converts LPA into phosphatidic acid (PA or 1,2-diacyl-sn-glycerol 3-phosphate) by esterifying an acyl-group to the sn-2 position of the glycerol backbone. PA is then transferred to the inner mitochondrial membrane to continue cardiolipin synthesis. Fourth, magnesium-dependent phosphatidate cytidylyltransferase catalyzes the conversion of PA into CDP-diacylglycerol. Fifth, CDP-diacylglycerol--glycerol-3-phosphate 3-phosphatidyltransferase synthesizes phosphatidylglycerophosphate (PGP). Sixth, phosphatidylglycerophosphatase and protein-tyrosine phosphatase dephosphorylates PGP to form phosphatidylglycerol (PG). Last, cardiolipin synthase catalyzes the synthesis of cardiolipin by transferring a phosphatidyl group from a second CDP-diacylglycerol to PG. It requires a divalent metal cation cofactor.

Proteins
Glycerol-3-phosphate dehydrogenase [NAD(+)], cytoplasmic (GPD1, P21695); 1-Acyl-sn-glycerol-3-phosphate acyltransferase epsilon (AGPAT5, Q9NUQ2); Phosphatidate cytidylyltransferase 2 (CDS2, O95674); CDP-diacylglycerol--glycerol-3-phosphate 3-phosphatidyltransferase, mitochondrial (PGS1, Q32NB8); Phosphatidylglycerophosphatase and protein-tyrosine phosphatase 1 (PTPMT1, Q8WUK0); Cardiolipin synthase (CRLS1, Q9UJA2); Glycerol-3-phosphate acyltransferase

Genes in the diagram
GPAM

Metabolites
Coenzyme A; Cytidine monophosphate; Cytidine triphosphate; Dihydroxyacetone phosphate; Glycerol 3-phosphate; Hydrogen Ion; Isotridecanoyl-CoA; LysoPA(i-13:0/0:0); NAD; NADH; PG(16:0/16:0); Phosphate; Pyrophosphate; Stearoyl-CoA; Water

Reactions among these elements
1. Dihydroxyacetone phosphate + NADH => Glycerol 3-phosphate + NAD; enzyme: Glycerol-3-phosphate dehydrogenase [NAD(+)], cytoplasmic (GPD1)
2. Isotridecanoyl-CoA + Glycerol 3-phosphate => Coenzyme A + LysoPA(i-13:0/0:0); enzyme: Glycerol-3-phosphate acyltransferase (GPAM)

References
PMID 16678169, PMID 21173190, PMID 22409430, PMID 18238778, PMID 16460752, PMID 24549054, PMID 7772607, PMID 14702039, PMID 17974005